Reactions with no subsystem in Leuconostoc mesenteroides
Subsystem of Leuconostoc_mesenteroides_subsp_cremoris_ATCC_19254 (opencobra/cobratoolbox), a genome-scale metabolic model of Leuconostoc mesenteroides. It holds 8 reactions and 13 genes.

1. ATP synthase (four protons for one ATP) (ATPS4)
   ADP [cytosol] + 4 proton [extracellular space] + hydrogenphosphate [cytosol] => ATP [cytosol] + Water [cytosol] + 3 proton [cytosol]
   Genes: 586220.3.peg.1216 and 586220.3.peg.1217 and 586220.3.peg.1218 and 586220.3.peg.1219 and 586220.3.peg.1220 and 586220.3.peg.1221 and 586220.3.peg.1222 and 586220.3.peg.1223

2. cytochrome oxidase bd (ubiquinol-8: 2 protons) (CYTBD)
   2 proton [cytosol] + 0.5 O2 [cytosol] + Ubiquinol-8 [cytosol] => Water [cytosol] + 2 proton [extracellular space] + Ubiquinone-8 [cytosol]
   Genes: 586220.3.peg.641 and 586220.3.peg.642 and 586220.3.peg.643 and 586220.3.peg.644

3. hydrogenase (ubiquinone-8: 2 protons) (HYD1)
   Hydrogen [cytosol] + 2 proton [cytosol] + Ubiquinone-8 [cytosol] => 2 proton [extracellular space] + Ubiquinol-8 [cytosol]
   Genes: 586220.3.peg.644

4. NADH dehydrogenase (ubiquinone-8 ) (NADH5)
   proton + Nicotinamide adenine dinucleotide - reduced + Ubiquinone-8 => Nicotinamide adenine dinucleotide + Ubiquinol-8  (cytosol)
   Genes: 586220.3.peg.269

5. NADH dehydrogenase (demethylmenaquinone-8 & 0 protons) (NADH9)
   2-Demethylmenaquinone 8 + proton + Nicotinamide adenine dinucleotide - reduced => 2-Demethylmenaquinol 8 + Nicotinamide adenine dinucleotide  (cytosol)
   Genes: 586220.3.peg.269

6. biomass525
   0.0078094 acyl carrier protein + 0.092476 Peptidoglycan polymer (n subunits) + 0.50006 L-alanine + 0.0078094 S-Adenosyl-L-methionine + 0.28827 L-argininium(1+) + 0.23468 L-asparagine + 0.23468 L-aspartate(1-) + 40.1701 ATP + 0.0078094 calcium(2+) + 0.0078094 Chloride + 0.0078094 Coenzyme A + 0.0078094 Co2+ + 0.12988 CTP + 0.0078094 Cu2+ + 0.08898 L-cysteine + 0.011747 dATP + 0.011747 dCTP + 0.011747 dGTP + DNA replication + 0.011747 dTTP + 0.0078094 Flavin adenine dinucleotide oxidized + 0.0078094 Fe2+ + 0.0078094 Fe3+ + 0.25601 L-glutamine + 0.25601 L-glutamate(1-) + 0.5958 Glycine + 0.2091 GTP + 34.7965 Water + 0.092623 L-histidine + 0.28255 L-isoleucine + 0.0078094 potassium + 0.43866 L-leucine + 0.33355 L-lysinium(1+) + 0.14934 L-methionine + 0.0078094 magnesium + 0.0078094 Mn2+ + 0.0078094 Nicotinamide adenine dinucleotide + 0.0078094 Nicotinamide adenine dinucleotide phosphate + 0.18056 L-phenylalanine + 0.21543 L-proline + Protein biosynthesis + 0.0078094 Pyridoxal 5-phosphate + 0.0078094 Riboflavin + RNA transcription + 0.2097 L-serine + 0.0078094 sulfate + 0.24665 L-threonine + 0.055157 L-tryptophan + 0.13425 L-tyrosine + 0.092476 Undecaprenyl diphosphate + 0.14027 UTP + 0.4116 L-valine + 0.0078094 Zinc => 0.092476 Peptidoglycan polymer (n-1 subunits) + 40 ADP + 0.0078094 apoprotein + Produced biomass + 40 proton + 39.9922 hydrogenphosphate + 0.6024 Diphosphate  (cytosol)

7. cytochrome oxidase bd (menaquinol-8: 2 protons) (CYTBD2)
   2 proton [cytosol] + Menaquinol 8 [cytosol] + 0.5 O2 [cytosol] => Water [cytosol] + 2 proton [extracellular space] + Menaquinone 8 [cytosol]
   Genes: 586220.3.peg.643 and 586220.3.peg.644

8. NADH dehydrogenase (menaquinone-8 & 0 protons) (NADH10)
   proton + Menaquinone 8 + Nicotinamide adenine dinucleotide - reduced => Menaquinol 8 + Nicotinamide adenine dinucleotide  (cytosol)
   Genes: 586220.3.peg.269

Genes: 586220.3.peg.1216, 586220.3.peg.1217, 586220.3.peg.1218, 586220.3.peg.1219, 586220.3.peg.1220, 586220.3.peg.1221, 586220.3.peg.1222, 586220.3.peg.1223, 586220.3.peg.641, 586220.3.peg.642, 586220.3.peg.643, 586220.3.peg.644, 586220.3.peg.269